One subsystem of L_acidophilus_NCFM (cumbof/muODE), a genome-scale metabolic model of an organism or community that the file does not name: 23 reactions and 13 genes.

reaction | equation | compartment | EC | gene rule | PMID
ATP:acetate phosphotransferase | ATP + Acetate ⇌ ADP + Acetylphosphate | cytosol | 2.7.2.1 | NC_006814_3_1411 or NC_006814_3_1778 or NC_006814_3_445 or NC_006814_3_704 | -
acetyl-CoA:phosphate acetyltransferase | Phosphate + Acetyl-CoA ⇌ CoA + Acetylphosphate | cytosol | 2.3.1.8 | NC_006814_3_672 | -
Ethanol:NAD+ oxidoreductase | NAD + Ethanol ⇌ H+ + NADH + Acetaldehyde | cytosol | 1.1.1.1 | NC_006814_3_443 | -
acetaldehyde:NAD+ oxidoreductase (CoA-acetylating) | NAD + CoA + Acetaldehyde ⇌ H+ + NADH + Acetyl-CoA | cytosol | 1.2.1.10 | NC_006814_3_443 | -
Glycerol:NAD+ oxidoreductase | NAD + Glycerol ⇌ H+ + NADH + D-Glyceraldehyde | cytosol | 1.1.1.1 | NC_006814_3_1848 or NC_006814_3_443 or NC_006814_3_533 or NC_006814_3_895 or NC_006814_3_976 or NC_006814_3_977 or NC_006814_3_978 or NC_006814_3_986 | -
butanal:NAD+ oxidoreductase (CoA-acylating) | NAD + CoA + Butanal ⇌ H+ + NADH + Butyryl-CoA | cytosol | 1.2.1.10 | NC_006814_3_443 | -
ATP:propanoate phosphotransferase | ATP + Propionate ⇌ ADP + Propionyl phosphate | cytosol | 2.7.2.15, 2.7.2.1 | NC_006814_3_1411 or NC_006814_3_1778 or NC_006814_3_445 or NC_006814_3_704 | -
Retinol:NAD+ oxidoreductase | NAD + Retinol ⇌ H+ + NADH + Retinal | cytosol | 1.1.1.1 | NC_006814_3_443 | -
(R)-Mevalonate:NAD+ oxidoreductase | NADH + Mevaldate → NAD + Mevalonic acid | cytosol | 1.1.1.1 | NC_006814_3_443 | -
Propane-1,3-diol:NAD+ 1-oxidoreductase | H+ + NADH + Propanal ⇌ NAD + Optal | cytosol | 1.1.1.1 | NC_006814_3_443 | -
Phenylethylalcohol:NAD+ oxidoreductase | NAD + 2-phenylethanol ⇌ H+ + NADH + alpha-Tolualdehyde | cytosol | 1.1.1.1 | NC_006814_3_443 | -
4-Hydroxyphenylethanol:NAD+ oxidoreductase | NAD + Tyrosol ⇌ H+ + NADH + 4-Hydroxyphenylacetaldehyde | cytosol | 1.1.1.1 | NC_006814_3_443 | -
rxn03282 | NAD + 5beta-Cholestane-3alpha,7alpha,26-triol ⇌ H+ + NADH + 3alpha,7alpha-Dihydroxy-5beta-cholestan-26-al | cytosol | 1.1.1.1 | NC_006814_3_443 | -
3,4-Dihydroxyphenylethyleneglycol:NAD+ oxidoreductase | NAD + 3,4-Dihydroxyphenylethyleneglycol ⇌ H+ + NADH + 3,4-Dihydroxymandelaldehyde | cytosol | 1.1.1.1 | NC_006814_3_443 | -
3-Methylbutanol:NAD(P) oxidoreductase | NAD + Isoamyl alcohol ⇌ H+ + NADH + 3-Methylbutanal | cytosol | 1.1.1.1 | NC_006814_3_443 | -
1-hydroxymethylnaphthalene:NAD+ oxidoreductase | NAD + 1-Naphthalenemethanol ⇌ H+ + NADH + 1-Naphthaldehyde | cytosol | 1.1.1.1 | NC_006814_3_443 | -
(2-naphthyl)methanol:NAD+ oxidoreductase | NAD + (2-Naphthyl)methanol ⇌ H+ + NADH + 2-Naphthaldehyde | cytosol | 1.1.1.1 | NC_006814_3_443 | -
Trichloroethanol:NAD+ oxidoreductase | H+ + NADH + Chloral hydrate → H2O + NAD + Trichloroethanol | cytosol | 1.1.1.1 | NC_006814_3_443 | -
alcophosphamide:NAD+ oxidoreductase | H+ + NADH + Aldophosphamide ⇌ NAD + Alcophosphamide | cytosol | 1.1.1.1 | NC_006814_3_443 | -
2-phenyl-1,3-propanediol monocarbamate:NAD+ oxidoreductase | NAD + 2-Phenyl-1,3-propanediol monocarbamate ⇌ H+ + NADH + 3-Carbamoyl-2-phenylpropionaldehyde | cytosol | 1.1.1.1 | NC_006814_3_443 | -
4-hydroxy-5-phenyltetrahydro-1,3-oxazin-2-one:NAD+ oxidoreductase | NAD + 4-Hydroxy-5-phenyltetrahydro-1,3-oxazin-2-one ⇌ H+ + NADH + 5-Phenyl-1,3-oxazinane-2,4-dione | cytosol | 1.1.1.1 | NC_006814_3_443 | -
trans-3-Chloro-2-propene-1-ol:NAD+ oxidoreductase | NAD + trans-3-Chloro-2-propene-1-ol ⇌ H+ + NADH + 3-Chloroallyl aldehyde | cytosol | 1.1.1.1 | NC_006814_3_443 | -
cis-3-Chloro-2-propene-1-ol:NAD+ oxidoreductase | NAD + cis-3-Chloro-2-propene-1-ol ⇌ H+ + NADH + cis-3-Chloroallyl aldehyde | cytosol | 1.1.1.1 | NC_006814_3_443 | -

Subsystem: ethanolamine utilization